One subsystem of KBase model GCF_000208405.1, a genome-scale metabolic model of Selenomonas sputigena ATCC 35185: 57 reactions and 47 genes.
The model file names no subsystems; reactions are grouped by the subsystem or pathway that their identifiers have in BiGG, VMH, KEGG or MetaCyc, so a group may be only a fragment of its pathway.

reaction | equation | compartment | EC | gene rule | PMID
L-methionine R-oxide transport via ABC system | H2O [cytosol] + ATP [cytosol] + L-methionine R-oxide [extracellular space] → ADP [cytosol] + Phosphate [cytosol] + H+ [cytosol] + L-methionine R-oxide [cytosol] | several | - | SELSP_RS10735 and SELSP_RS10740 | -
Lead (Pb+2) ABC transporter | H2O [cytosol] + ATP [cytosol] + Pb [cytosol] → ADP [cytosol] + Phosphate [cytosol] + H+ [cytosol] + Pb [extracellular space] | several | - | SELSP_RS09285 and SELSP_RS10920 and SELSP_RS00435 and SELSP_RS02800 and SELSP_RS08305 and SELSP_RS07155 | -
oligopeptide-transporting ATPase | H2O [cytosol] + ATP [cytosol] + L-alanylglycine [extracellular space] → ADP [cytosol] + Phosphate [cytosol] + H+ [cytosol] + L-alanylglycine [cytosol] | several | 3.6.3.23, 3.A.1.5.- | SELSP_RS05690 or SELSP_RS05685 or SELSP_RS07185 or (SELSP_RS10620 and SELSP_RS05680) | -
Dipeptide transport via ABC system (ala-thr) | H2O [cytosol] + ATP [cytosol] + ala-L-Thr-L [extracellular space] → ADP [cytosol] + Phosphate [cytosol] + H+ [cytosol] + ala-L-Thr-L [cytosol] | several | 3.A.1.5.- | SELSP_RS05690 or SELSP_RS05685 or SELSP_RS07185 or (SELSP_RS10620 and SELSP_RS05680) | -
phosphate ABC transporter permease protein | PPi [cytosol] + H+ [cytosol] → PPi [extracellular space] + H+ [extracellular space] | several | - | SELSP_RS04995 | -
Dipeptide transport via ABC system (ala-glu) | H2O [cytosol] + ATP [cytosol] + ala-L-glu-L [extracellular space] → ADP [cytosol] + Phosphate [cytosol] + H+ [cytosol] + ala-L-glu-L [cytosol] | several | 3.A.1.5.- | SELSP_RS05690 or SELSP_RS05685 or SELSP_RS07185 or (SELSP_RS10620 and SELSP_RS05680) | -
salicin transport via PEP:Pyr PTS | Phosphoenolpyruvate [cytosol] + Salicin [extracellular space] ⇌ Pyruvate [cytosol] + Salicin-6P [cytosol] | several | - | SELSP_RS09790 | -
Branched chain amino acid:H+ symporter (Leucine) | H+ [extracellular space] + L-Leucine [extracellular space] ⇌ H+ [cytosol] + L-Leucine [cytosol] | several | - | SELSP_RS09065 or (SELSP_RS04570 and SELSP_RS01535) | -
chromate transport out via proton antiport | H+ [extracellular space] + chromate [cytosol] ⇌ H+ [cytosol] + chromate [extracellular space] | several | 2.A.51.-.- | SELSP_RS09255 | -
oligopeptide-transporting ATPase | H2O [cytosol] + ATP [cytosol] + Cys-Gly [extracellular space] → ADP [cytosol] + Phosphate [cytosol] + H+ [cytosol] + Cys-Gly [cytosol] | several | 3.6.3.23, 3.A.1.5.- | SELSP_RS05690 or SELSP_RS05685 or SELSP_RS07185 or (SELSP_RS10620 and SELSP_RS05680) | -
hexanesulfonate transport via ABC system | H2O [cytosol] + ATP [cytosol] + hexanesulfonate [extracellular space] → ADP [cytosol] + Phosphate [cytosol] + H+ [cytosol] + hexanesulfonate [cytosol] | several | - | SELSP_RS10300 | -
oligopeptide-transporting ATPase | H2O [cytosol] + ATP [cytosol] + Gly-Met [extracellular space] → ADP [cytosol] + Phosphate [cytosol] + H+ [cytosol] + Gly-Met [cytosol] | several | 3.6.3.23, 3.A.1.5.- | SELSP_RS05690 or SELSP_RS05685 or SELSP_RS07185 or (SELSP_RS10620 and SELSP_RS05680) | -
cytochrome oxidase bo3 (ubiquinol-8: 2.5 protons) | 0.5 O2 [cytosol] + 2.5 H+ [cytosol] + Ubiquinol-8 [cytosol] → H2O [cytosol] + 2.5 H+ [extracellular space] + Ubiquinone-8 [cytosol] | several | - | (SELSP_RS08315 and SELSP_RS08310) or SELSP_RS08240 or (SELSP_RS08080 and SELSP_RS08320) | -
oligopeptide-transporting ATPase | H2O [cytosol] + ATP [cytosol] + ala-L-asp-L [extracellular space] → ADP [cytosol] + Phosphate [cytosol] + H+ [cytosol] + ala-L-asp-L [cytosol] | several | 3.6.3.23, 3.A.1.5.- | SELSP_RS05690 or SELSP_RS05685 or SELSP_RS07185 or (SELSP_RS10620 and SELSP_RS05680) | -
Branched chain amino acid:H+ symporter (Isoleucine) | H+ [extracellular space] + L-Isoleucine [extracellular space] ⇌ H+ [cytosol] + L-Isoleucine [cytosol] | several | - | SELSP_RS09065 or (SELSP_RS04570 and SELSP_RS01535) | -
Gly-Phe ABC transporters | H2O [cytosol] + ATP [cytosol] + Gly-Phe [extracellular space] → ADP [cytosol] + Phosphate [cytosol] + H+ [cytosol] + Gly-Phe [cytosol] | several | 3.A.1.5.- | SELSP_RS05690 or SELSP_RS05685 or SELSP_RS07185 or (SELSP_RS10620 and SELSP_RS05680) | -
Gly-Cys ABC transporters | H2O [cytosol] + ATP [cytosol] + Gly-Cys [extracellular space] → ADP [cytosol] + Phosphate [cytosol] + H+ [cytosol] + Gly-Cys [cytosol] | several | 3.A.1.5.- | SELSP_RS05690 or SELSP_RS05685 or SELSP_RS07185 or (SELSP_RS10620 and SELSP_RS05680) | -
oligopeptide-transporting ATPase | H2O [cytosol] + ATP [cytosol] + Gly-Gln [extracellular space] → ADP [cytosol] + Phosphate [cytosol] + H+ [cytosol] + Gly-Gln [cytosol] | several | 3.6.3.23, 3.A.1.5.- | SELSP_RS05690 or SELSP_RS05685 or SELSP_RS07185 or (SELSP_RS10620 and SELSP_RS05680) | -
iron (III) dicitrate transport via ABC system | H2O [cytosol] + ATP [cytosol] + 2 Citrate [extracellular space] + fe3 [extracellular space] → ADP [cytosol] + Phosphate [cytosol] + H+ [cytosol] + 2 Citrate [cytosol] + fe3 [cytosol] | several | - | SELSP_RS08970 | -
ATP phosphohydrolase (vitamin B12-importing) | H2O [cytosol] + ATP [cytosol] + Vitamin B12r [extracellular space] → ADP [cytosol] + Phosphate [cytosol] + H+ [cytosol] + Vitamin B12r [cytosol] | several | 3.6.3.33 | SELSP_RS11475 and SELSP_RS06120 and SELSP_RS02435 and SELSP_RS02440 and SELSP_RS06070 and SELSP_RS02430 and SELSP_RS01350 | -
Inorganic phosphate transporter | Phosphate [extracellular space] + H+ [extracellular space] ⇌ Phosphate [cytosol] + H+ [cytosol] | several | 2.A.20.-.- | SELSP_RS04995 | -
L-tryptophan transport in via proton symport | L-Tryptophan [extracellular space] + H+ [extracellular space] ⇌ L-Tryptophan [cytosol] + H+ [cytosol] | several | 2.A.3.1.- | SELSP_RS02630 | -
Gly-Try ABC transporters | H2O [cytosol] + ATP [cytosol] + Gly-Tyr [extracellular space] → ADP [cytosol] + Phosphate [cytosol] + H+ [cytosol] + Gly-Tyr [cytosol] | several | 3.A.1.5.- | SELSP_RS05690 or SELSP_RS05685 or SELSP_RS07185 or (SELSP_RS10620 and SELSP_RS05680) | -
Proton sodium antiport | H+ [cytosol] + Na+ [extracellular space] ⇌ H+ [extracellular space] + Na+ [cytosol] | several | - | SELSP_RS00615 or SELSP_RS00615 | -
cobalt transport in/out via permease (no H+) | Co2+ [cytosol] ⇌ Co2+ [extracellular space] | several | - | SELSP_RS05255 | -
L-methionine S-oxide transport via ABC system | H2O [cytosol] + ATP [cytosol] + L-Methionine S-oxide [extracellular space] → ADP [cytosol] + Phosphate [cytosol] + H+ [cytosol] + L-Methionine S-oxide [cytosol] | several | - | SELSP_RS10735 and SELSP_RS10740 | -
chlorideion transport out via diffusion | Cl- [cytosol] ⇌ Cl- [extracellular space] | several | - | SELSP_RS10755 | -
oligopeptide-transporting ATPase | H2O [cytosol] + ATP [cytosol] + Ala-Leu [extracellular space] → ADP [cytosol] + Phosphate [cytosol] + H+ [cytosol] + Ala-Leu [cytosol] | several | 3.6.3.23, 3.A.1.5.- | SELSP_RS05690 or SELSP_RS05685 or SELSP_RS07185 or (SELSP_RS10620 and SELSP_RS05680) | -
cysteate transport via ABC system | H2O [cytosol] + ATP [cytosol] + L-Cysteate [extracellular space] → ADP [cytosol] + Phosphate [cytosol] + H+ [cytosol] + L-Cysteate [cytosol] | several | - | SELSP_RS10300 | -
oligopeptide-transporting ATPase | H2O [cytosol] + ATP [cytosol] + gly-asp-L [extracellular space] → ADP [cytosol] + Phosphate [cytosol] + H+ [cytosol] + gly-asp-L [cytosol] | several | 3.6.3.23 | SELSP_RS05690 or SELSP_RS05685 or SELSP_RS07185 or (SELSP_RS10620 and SELSP_RS05680) | -
Fe(III)dicitrate-ABC transport | H2O [cytosol] + ATP [cytosol] + Fe(III)dicitrate [extracellular space] → ADP [cytosol] + Phosphate [cytosol] + H+ [cytosol] + Fe(III)dicitrate [cytosol] | several | 3.6.3.34, 7.2.2.r | SELSP_RS08970 | -
nitrate transport in via proton symport | H+ [extracellular space] + Nitrate [extracellular space] ⇌ H+ [cytosol] + Nitrate [cytosol] | several | - | SELSP_RS03870 and SELSP_RS03580 | -
MOPS transport via ABC system | H2O [cytosol] + ATP [cytosol] + MOPS [extracellular space] → ADP [cytosol] + Phosphate [cytosol] + H+ [cytosol] + MOPS [cytosol] | several | - | SELSP_RS10300 | -
Hypoxanthine ion-coupled transport | H+ [extracellular space] + HYXN [extracellular space] ⇌ H+ [cytosol] + HYXN [cytosol] | several | - | SELSP_RS01845 | -
Dipeptide transport via ABC system (gly-pro-L) | H2O [cytosol] + ATP [cytosol] + gly-pro-L [extracellular space] → ADP [cytosol] + Phosphate [cytosol] + H+ [cytosol] + gly-pro-L [cytosol] | several | 3.A.1.5.- | SELSP_RS05690 or SELSP_RS05685 or SELSP_RS07185 or (SELSP_RS10620 and SELSP_RS05680) | -
Gly-Leu ABC transporters | H2O [cytosol] + ATP [cytosol] + Gly-Leu [extracellular space] → ADP [cytosol] + Phosphate [cytosol] + H+ [cytosol] + Gly-Leu [cytosol] | several | 3.A.1.5.- | SELSP_RS05690 or SELSP_RS05685 or SELSP_RS07185 or (SELSP_RS10620 and SELSP_RS05680) | -
TYRt6 | H+ [extracellular space] + L-Tyrosine [extracellular space] ⇌ H+ [cytosol] + L-Tyrosine [cytosol] | several | 2.A.3.1.- | SELSP_RS02630 | -
Biotin ABC transporter | H2O [cytosol] + ATP [cytosol] + BIOT [extracellular space] → ADP [cytosol] + Phosphate [cytosol] + H+ [cytosol] + BIOT [cytosol] | several | - | SELSP_RS00945 and SELSP_RS04740 | -
ABC-type manganese permease complex | H2O [cytosol] + ATP [cytosol] + Mn2+ [extracellular space] → ADP [cytosol] + Phosphate [cytosol] + Mn2+ [cytosol] + H+ [cytosol] | several | 3.6.3.35, 3.A.1.15.-, 7.2.2.c | SELSP_RS01190 and SELSP_RS01180 and SELSP_RS01195 and SELSP_RS01185 | -
O2 transport via diffusion | O2 [extracellular space] ⇌ O2 [cytosol] | several | - | - | -
Vitamin ABC transport | H2O [cytosol] + ATP [cytosol] + Vitamin B12 [extracellular space] → ADP [cytosol] + Phosphate [cytosol] + H+ [cytosol] + Vitamin B12 [cytosol] | several | - | SELSP_RS06120 and SELSP_RS11475 and SELSP_RS02435 and SELSP_RS02440 and SELSP_RS06070 and SELSP_RS02430 and SELSP_RS01350 | -
Dipeptide transport via ABC system (gly-glu) | H2O [cytosol] + ATP [cytosol] + gly-glu-L [extracellular space] → ADP [cytosol] + Phosphate [cytosol] + H+ [cytosol] + gly-glu-L [cytosol] | several | - | SELSP_RS05690 or SELSP_RS05685 or SELSP_RS07185 or (SELSP_RS10620 and SELSP_RS05680) | -
L-valine transport in via proton symport | H+ [extracellular space] + L-Valine [extracellular space] ⇌ H+ [cytosol] + L-Valine [cytosol] | several | - | SELSP_RS09065 or (SELSP_RS01535 and SELSP_RS04570) | -
oligopeptide-transporting ATPase | H2O [cytosol] + ATP [cytosol] + Ala-Gln [extracellular space] → ADP [cytosol] + Phosphate [cytosol] + H+ [cytosol] + Ala-Gln [cytosol] | several | 3.6.3.23, 3.A.1.5.- | SELSP_RS05690 or SELSP_RS05685 or SELSP_RS07185 or (SELSP_RS10620 and SELSP_RS05680) | -
Uracil permease | H+ [extracellular space] + Uracil [extracellular space] ⇌ H+ [cytosol] + Uracil [cytosol] | several | 2.A.40.-.- | SELSP_RS07875 | -
Dipeptide transport via ABC system (met-ala) | H2O [cytosol] + ATP [cytosol] + met-L-ala-L [extracellular space] → ADP [cytosol] + Phosphate [cytosol] + H+ [cytosol] + met-L-ala-L [cytosol] | several | 3.A.1.5.- | SELSP_RS05690 or SELSP_RS05685 or SELSP_RS07185 or (SELSP_RS10620 and SELSP_RS05680) | -
Dipeptide transport via ABC system (gly-asn) | H2O [cytosol] + ATP [cytosol] + gly-asn-L [extracellular space] → ADP [cytosol] + Phosphate [cytosol] + H+ [cytosol] + gly-asn-L [cytosol] | several | 3.A.1.5.- | SELSP_RS05690 or SELSP_RS05685 or SELSP_RS07185 or (SELSP_RS10620 and SELSP_RS05680) | -
oligopeptide-transporting ATPase | H2O [cytosol] + ATP [cytosol] + Ala-His [extracellular space] → ADP [cytosol] + Phosphate [cytosol] + H+ [cytosol] + Ala-His [cytosol] | several | 3.6.3.23, 3.A.1.5.- | SELSP_RS05690 or SELSP_RS05685 or SELSP_RS07185 or (SELSP_RS10620 and SELSP_RS05680) | -
PHEt6 | L-Phenylalanine [extracellular space] + H+ [extracellular space] ⇌ L-Phenylalanine [cytosol] + H+ [cytosol] | several | 2.A.3.1.- | SELSP_RS02630 | -
CO2 transporter via diffusion | CO2 [extracellular space] ⇌ CO2 [cytosol] | several | - | - | -
Ammonia transport via diffusion | NH3 [extracellular space] → NH3 [cytosol] | several | - | - | -
transport of 4-hydroxybenzyl alcohol [extraorganism-cytosol](passive) | 4-Hydroxy-benzylalcohol [cytosol] → 4-Hydroxy-benzylalcohol [extracellular space] | several | - | - | -
sulfate transport in via proton symport | Sulfate [extracellular space] + H+ [extracellular space] → Sulfate [cytosol] + H+ [cytosol] | several | 2.A.53.-.- | - | -
Copper transport via ABC system | H2O [cytosol] + ATP [cytosol] + Cu2+ [extracellular space] → ADP [cytosol] + Phosphate [cytosol] + Cu2+ [cytosol] + H+ [cytosol] | several | - | SELSP_RS10920 and SELSP_RS09285 and SELSP_RS00435 and SELSP_RS02800 and SELSP_RS08305 and SELSP_RS07155 | -
Copper-transporting ATPase | H2O [cytosol] + ATP [cytosol] + Cu2+ [cytosol] → ADP [cytosol] + Phosphate [cytosol] + Cu2+ [extracellular space] + H+ [cytosol] | several | 3.6.3.-, 3.6.3.4, 3.A.3.-.- | SELSP_RS09285 and SELSP_RS10920 and SELSP_RS00435 and SELSP_RS02800 and SELSP_RS08305 and SELSP_RS07155 | -
Mg2+-importing ATPase | H2O [cytosol] + ATP [cytosol] + Mg [extracellular space] → ADP [cytosol] + Phosphate [cytosol] + H+ [cytosol] + Mg [cytosol] | several | 3.6.3.2, 7.2.2.m | - | -
magnesium transport in/out via permease (no H+) | Mg [cytosol] ⇌ Mg [extracellular space] | several | 1.A.35.-.- | SELSP_RS05255 | -

Genes: SELSP_RS10735, SELSP_RS10740, SELSP_RS09285, SELSP_RS10920, SELSP_RS00435, SELSP_RS02800, SELSP_RS08305, SELSP_RS07155, SELSP_RS05690, SELSP_RS05685, SELSP_RS07185, SELSP_RS10620, SELSP_RS05680, SELSP_RS04995, SELSP_RS09790, SELSP_RS09065, SELSP_RS04570, SELSP_RS01535, SELSP_RS09255, SELSP_RS10300, SELSP_RS08315, SELSP_RS08310, SELSP_RS08240, SELSP_RS08080, SELSP_RS08320, SELSP_RS08970, SELSP_RS11475, SELSP_RS06120, SELSP_RS02435, SELSP_RS02440, SELSP_RS06070, SELSP_RS02430, SELSP_RS01350, SELSP_RS02630, SELSP_RS00615, SELSP_RS05255, SELSP_RS10755, SELSP_RS03870, SELSP_RS03580, SELSP_RS01845, SELSP_RS00945, SELSP_RS04740, SELSP_RS01190, SELSP_RS01180, SELSP_RS01195, SELSP_RS01185, SELSP_RS07875

Subsystem: Transport